One subsystem of Staphylococcus aureus subsp. aureus MSSA476 SEED model (ModelSEED/ProjectNotebooks), a genome-scale metabolic model of Staphylococcus aureus subsp. aureus MSSA476: 30 reactions and 18 genes.

- Phosphate + H+ + Deoxyinosine <=> HYXN + deoxyribose-1-phosphate in the cytosol. Deoxyinosine:orthophosphate ribosyltransferase (EC 2.4.2.1), encoded by (peg.2018) or (peg.102).
- H2O + Inosine <=> D-Ribose + HYXN in the cytosol. Inosine ribohydrolase (EC 3.2.2.1), encoded by peg.208.
- H2O + Adenosine <=> D-Ribose + Adenine in the cytosol. Adenosine ribohydrolase (EC 3.2.2.1), encoded by peg.208.
- H2O + Guanosine <=> D-Ribose + Guanine in the cytosol. Guanosine ribohydrolase (EC 3.2.2.1), encoded by peg.208.
- H2O + Xanthosine <=> D-Ribose + XAN in the cytosol. Xanthosine ribohydrolase (EC 3.2.2.1), encoded by peg.208.
- Phosphate + H+ + Xanthosine <=> XAN + Ribose 1-phosphate in the cytosol. Xanthosine:orthophosphate ribosyltransferase (EC 2.4.2.1), encoded by (peg.2018) or (peg.102).
- PRPP + XAN => PPi + XMP in the cytosol. XMP:pyrophosphate phosphoribosyltransferase (EC 2.4.2.8), encoded by peg.356.
- H2O + ATP + L-Glutamine + XMP => PPi + AMP + L-Glutamate + H+ + GMP in the cytosol. Xanthosine-5'-phosphate:L-glutamine amido-ligase (AMP-forming) (EC 6.3.5.2), encoded by peg.359.
- NADPH + 2 H+ + GMP => NADP + NH3 + IMP in the cytosol. NADH:guanosine-5'-phosphate oxidoreductase(deaminating) (EC 1.7.1.7), encoded by peg.1269.
- H2O + NAD + IMP <=> NADH + H+ + XMP in the cytosol. IMP:NAD+ oxidoreductase (EC 1.1.1.205), encoded by peg.358.
- H2O + XMP => Phosphate + H+ + Xanthosine in the cytosol. Xanthosine 5'-phosphate phosphohydrolase (EC 3.1.3.5), encoded by (peg.2618) or (peg.788).
- GTP + L-Aspartate + IMP => Phosphate + GDP + 2 H+ + Adenylosuccinate in the cytosol. IMP:L-aspartate ligase (GDP-forming) (EC 6.3.4.4), encoded by peg.17.
- Adenylosuccinate <=> AMP + Fumarate in the cytosol. N6-(1,2-Dicarboxyethyl)AMP AMP-lyase (EC 4.3.2.2), encoded by peg.1815.
- H2O + IMP => Phosphate + H+ + Inosine in the cytosol. Inosine 5'-monophosphate phosphohydrolase (EC 3.1.3.5), encoded by (peg.2618) or (peg.788).
- Phosphate + H+ + Inosine <=> HYXN + Ribose 1-phosphate in the cytosol. inosine:orthophosphate ribosyltransferase (EC 2.4.2.1), encoded by (peg.2018) or (peg.102).
- PRPP + HYXN => PPi + IMP in the cytosol. IMP:pyrophosphate phosphoribosyltransferase (EC 2.4.2.8), encoded by peg.462.
- Phosphate + H+ + Adenosine <=> Adenine + Ribose 1-phosphate in the cytosol. Adenosine:orthophosphate ribosyltransferase (EC 2.4.2.1), encoded by (peg.2018) or (peg.102).
- PRPP + Adenine => PPi + AMP in the cytosol. AMP:pyrophosphate phosphoribosyltransferase (EC 2.4.2.7), encoded by peg.1556.
- Phosphate + H+ + Guanosine <=> Guanine + Ribose 1-phosphate in the cytosol. guanosine:orthophosphate ribosyltransferase (EC 2.4.2.1), encoded by (peg.2018) or (peg.102).
- PRPP + Guanine => PPi + GMP in the cytosol. GMP:pyrophosphate phosphoribosyltransferase (EC 2.4.2.7), encoded by peg.462.
- H2O + GMP => Phosphate + H+ + Guanosine in the cytosol. Guanosine 5'-monophosphate phosphohydrolase (EC 3.1.3.5), encoded by (peg.2618) or (peg.788).
- ATP + AMP <=> 2 ADP in the cytosol. ATP:AMP phosphotransferase (EC 2.7.4.3), encoded by peg.2098.
- H2O + dGTP <=> H+ + Deoxyguanosine + Triphosphate in the cytosol. dGTP triphosphohydrolase (EC 3.1.5.1), encoded by peg.564.
- ATP + Deoxyguanosine <=> ADP + dGMP in the cytosol. ATP:deoxyguanosine 5'-phosphotransferase (EC 2.7.1.113), encoded by peg.509 and peg.510.
- H2O + dGMP => Phosphate + H+ + Deoxyguanosine in the cytosol. 2'-Deoxyguanosine 5'-monophosphate phosphohydrolase (EC 3.1.3.5), encoded by (peg.2618) or (peg.788).
- H2O + AMP => Phosphate + H+ + Adenosine in the cytosol. Adenosine 5'-monophosphate phosphohydrolase (EC 3.1.3.5), encoded by (peg.2618) or (peg.788).
- ATP + GDP <=> ADP + GTP in the cytosol. ATP:nucleoside-diphosphate phosphatransferase (EC 2.7.4.6), encoded by peg.1396.
- ATP + Deoxyadenosine <=> ADP + dAMP in the cytosol. ATP:deoxyadenosine 5'-phosphotransferase (EC 2.7.1.76), encoded by peg.509 and peg.510.
- ATP + dAMP <=> ADP + dADP in the cytosol. ATP:AMP phosphotransferase (EC 2.7.4.3), encoded by peg.2098.
- H2O + dAMP => Phosphate + H+ + Deoxyadenosine in the cytosol. 2'-Deoxyadenosine 5'-monophosphate phosphohydrolase (EC 3.1.3.5), encoded by (peg.2618) or (peg.788).

Genes: peg.208, peg.2018, peg.102, peg.509, peg.510, peg.359, peg.1815, peg.358, peg.1269, peg.2098, peg.462, peg.1556, peg.17, peg.2618, peg.788, peg.564, peg.356, peg.1396

Subsystem: Purine conversions